Metabolite Repair in Achromobacter xylosoxidans
Subsystem of Achromobacter xylosoxidans GCA_001957055.1 (cristalzucsd/Achromobacter_xylosoxidans), a genome-scale metabolic model of Achromobacter xylosoxidans. It holds 8 reactions and 2 genes.
The model file names no subsystems; reactions are grouped by the subsystem or pathway that their identifiers have in BiGG, VMH, KEGG or MetaCyc, so a group may be only a fragment of its pathway.

reaction | equation | compartment | EC | gene rule | PMID
NADHHR: NADH hydratase | H2O + NADH => (R)-NADHX | cytoplasm | - | G_OMG88755__46__1 [OMG88755.1] | -
NADHXE: NADHX epimerase | Adenosine 5'-(3-{5-[(2S)-5-carbamoyl-2-hydroxy-3,4-dihydropyridin-1-yl]-5-deoxy-?-D-ribofuranosyl} dihydrogen diphosphate) <=> (R)-NADHX | cytoplasm | - | G_OMG78435__46__1 [OMG78435.1] | -
NADPHHR: NADPH hydratase | H2O + NADPH => (R)-NADPHX | cytoplasm | - | G_OMG88755__46__1 [OMG88755.1] | -
NADPHXE: NADPHX epimerase | (R)-NADPHX <=> (S)-NADPHX | cytoplasm | - | G_OMG78435__46__1 [OMG78435.1] | -
NADPHXD: NADPHX dehydratase | ADP + (S)-NADPHX => H+ + Phosphate + NADPH + AMP | cytoplasm | - | G_OMG78435__46__1 [OMG78435.1] | -
NADPHHS: NADPH hydratase | H2O + NADPH => (S)-NADPHX | cytoplasm | - | G_OMG88755__46__1 [OMG88755.1] | -
NADHHS: NADH hydratase | H2O + NADH => Adenosine 5'-(3-{5-[(2S)-5-carbamoyl-2-hydroxy-3,4-dihydropyridin-1-yl]-5-deoxy-?-D-ribofuranosyl} dihydrogen diphosphate) | cytoplasm | - | G_OMG88755__46__1 [OMG88755.1] | -
NADHXD: NADHX dehydratase | ADP + Adenosine 5'-(3-{5-[(2S)-5-carbamoyl-2-hydroxy-3,4-dihydropyridin-1-yl]-5-deoxy-?-D-ribofuranosyl} dihydrogen diphosphate) => H+ + Phosphate + NADH + AMP | cytoplasm | - | G_OMG78435__46__1 [OMG78435.1] | -